One subsystem of Model Exported from COBRA Toolbox (hongzhonglu/yeast_GEM_multi_omics_analysis), a genome-scale metabolic model of Saccharomyces cerevisiae S288C: 21 reactions and 11 genes.

- farnesyl diphosphate + isopentenyl diphosphate → diphosphate + geranylgeranyl diphosphate in the cytoplasm. cis-prenyltransferase step 01, encoded by RER2 or SRT1.
- isopentenyl diphosphate + pentaprenyl diphosphate → diphosphate + hexaprenyl diphosphate in the cytoplasm. cis-prenyltransferase step 03, encoded by RER2 or SRT1.
- hexaprenyl diphosphate + isopentenyl diphosphate → diphosphate + heptaprenyl diphosphate in the cytoplasm. cis-prenyltransferase step 04, encoded by RER2 or SRT1.
- heptaprenyl diphosphate + isopentenyl diphosphate → diphosphate + octaprenyl diphosphate in the cytoplasm. cis-prenyltransferase step 05, encoded by RER2 or SRT1.
- isopentenyl diphosphate + octaprenyl diphosphate → diphosphate + nonaprenyl diphosphate in the cytoplasm. cis-prenyltransferase step 06, encoded by RER2 or SRT1.
- isopentenyl diphosphate + nonaprenyl diphosphate → decaprenyl diphosphate + diphosphate in the cytoplasm. cis-prenyltransferase step 07, encoded by RER2 or SRT1.
- decaprenyl diphosphate + isopentenyl diphosphate → diphosphate + undecaprenyl diphosphate in the cytoplasm. cis-prenyltransferase step 08, encoded by RER2 or SRT1.
- isopentenyl diphosphate + undecaprenyl diphosphate → diphosphate + dodecaprenyl diphosphate in the cytoplasm. cis-prenyltransferase step 09, encoded by RER2 or SRT1.
- dodecaprenyl diphosphate + isopentenyl diphosphate → diphosphate + tridecaprenyl diphosphate in the cytoplasm. cis-prenyltransferase step 10, encoded by RER2 or SRT1.
- isopentenyl diphosphate + tridecaprenyl diphosphate → diphosphate + tetradecaprenyl diphosphate in the cytoplasm. cis-prenyltransferase step 11, encoded by RER2 or SRT1.
- isopentenyl diphosphate + tetradecaprenyl diphosphate → diphosphate + pentadecaprenyl diphosphate in the cytoplasm. cis-prenyltransferase step 12, encoded by RER2 or SRT1.
- isopentenyl diphosphate + pentadecaprenyl diphosphate → diphosphate + hexadecaprenyl diphosphate in the cytoplasm. cis-prenyltransferase step 13, encoded by RER2 or SRT1.
- 3-hydroxy-3-methylglutaryl-CoA + 2 H+ + 2 NADPH → (R)-mevalonate + CoA + 2 NADP(+) in the cytoplasm. hydroxymethylglutaryl CoA reductase, encoded by HMG2 or HMG1. alternative MetaNetX ID MNXR100659 (PR #220)
- (R)-mevalonate + ATP → (R)-5-phosphomevalonic acid + ADP + H+ in the cytoplasm. mevalonate kinase (atp), encoded by ERG12.
- (R)-5-phosphomevalonic acid + ATP → (R)-5-diphosphomevalonic acid + ADP in the cytoplasm. phosphomevalonate kinase, encoded by ERG8.
- (R)-5-diphosphomevalonic acid + ATP → ADP + CO2 + isopentenyl diphosphate + phosphate in the cytoplasm. mevalonate pyrophoshate decarboxylase, encoded by MVD1.
- isopentenyl diphosphate + prenyl diphosphate(3-) → diphosphate + geranyl diphosphate in the cytoplasm. dimethylallyltranstransferase, encoded by ERG20.
- geranyl diphosphate + isopentenyl diphosphate → farnesyl diphosphate + diphosphate in the cytoplasm. geranyltranstransferase, encoded by ERG20.
- isopentenyl diphosphate ⇌ prenyl diphosphate(3-) in the cytoplasm. isopentenyl-diphosphate D-isomerase, encoded by IDI1.
- acetoacetyl-CoA + acetyl-CoA + H2O → 3-hydroxy-3-methylglutaryl-CoA + CoA + H+ in the cytoplasm. hydroxymethylglutaryl CoA synthase, encoded by ERG13.
- S-adenosyl-L-methionine + Protein C-terminal S-farnesyl-L-cysteine ⇌ S-adenosyl-L-homocysteine + Protein C-terminal S-farnesyl-L-cysteine methyl ester in the cytoplasm. S-Adenosyl-L-methionine:protein-C-terminal-S-farnesyl-L-cysteine O-methyltransferase, encoded by STE14. added after new annotation (PR #142)

Subsystem: Terpenoid backbone biosynthesis